Nucleotide metabolism - Saccharobesus litoralis
KEGG pathway cate01232
Organism: Saccharobesus litoralis (Prokaryotes > Bacteria > other Gammaproteobacteria > Saccharobesus)
The steps and any description are KEGG's general ones. This genome's genes are matched to them by orthology.
Class: Pathway map

[Deoxyribonucleotide biosynthesis, ADP/GDP/CDP/UDP => dATP/dGTP/dCTP/dUTP (module M00053, complete in this genome)]
1. ADP => dADP. dADP + Thioredoxin disulfide + H2O <=> Thioredoxin + ADP (R02017, EC 1.17.4.1). Catalysed by ribonucleoside-diphosphate reductase alpha chain: C2869_05595; ribonucleoside-diphosphate reductase beta chain: C2869_05590.
2. dADP <=> dATP. ATP + dADP <=> ADP + dATP (R01137, EC 2.7.4.6). Catalysed by nucleoside-diphosphate kinase: C2869_18175.
3. New starting compound: GDP => dGDP. dGDP + Thioredoxin disulfide + H2O <=> GDP + Thioredoxin (R02019, EC 1.17.4.1). Catalysed by ribonucleoside-diphosphate reductase alpha chain: C2869_05595; ribonucleoside-diphosphate reductase beta chain: C2869_05590.
4. dGDP <=> dGTP. ATP + dGDP <=> ADP + dGTP (R01857, EC 2.7.4.6). Catalysed by nucleoside-diphosphate kinase: C2869_18175.
5. New starting compound: CDP => dCDP. dCDP + Thioredoxin disulfide + H2O <=> Thioredoxin + CDP (R02024, EC 1.17.4.1). Catalysed by ribonucleoside-diphosphate reductase alpha chain: C2869_05595; ribonucleoside-diphosphate reductase beta chain: C2869_05590.
6. dCDP <=> dCTP. ATP + dCDP <=> ADP + dCTP (R02326, EC 2.7.4.6). Catalysed by nucleoside-diphosphate kinase: C2869_18175.
7. New starting compound: UDP <=> dUDP. dUDP + Thioredoxin disulfide + H2O <=> Thioredoxin + UDP (R02018, EC 1.17.4.1). Catalysed by ribonucleoside-diphosphate reductase alpha chain: C2869_05595; ribonucleoside-diphosphate reductase beta chain: C2869_05590.
8. dUDP <=> dUTP. ATP + dUDP <=> ADP + dUTP (R02331, EC 2.7.4.6). Catalysed by nucleoside-diphosphate kinase: C2869_18175.

[Guanine ribonucleotide biosynthesis, IMP => GDP,GTP (module M00050, complete in this genome)]
1. IMP => Xanthosine 5'-phosphate. IMP + NAD+ + H2O <=> Xanthosine 5'-phosphate + NADH + H+ (R01130, EC 1.1.1.205). Catalysed by IMP dehydrogenase: C2869_14830.
2. Xanthosine 5'-phosphate => GMP. ATP + Xanthosine 5'-phosphate + Ammonia <=> AMP + Diphosphate + GMP (R01230, EC 6.3.5.2). Catalysed by GMP synthase (glutamine-hydrolysing): C2869_14825. Alternatively: ATP + Xanthosine 5'-phosphate + L-Glutamine + H2O <=> AMP + Diphosphate + GMP + L-Glutamate (R01231, EC 6.3.5.2). Catalysed by GMP synthase (glutamine-hydrolysing): C2869_14825.
3. GMP <=> GDP. ATP + GMP <=> ADP + GDP (R00332, EC 2.7.4.8). Catalysed by guanylate kinase: C2869_10395.
4. GDP <=> GTP. ATP + GDP <=> ADP + GTP (R00330, EC 2.7.4.6). Catalysed by nucleoside-diphosphate kinase: C2869_18175.

[Pyrimidine ribonucleotide biosynthesis, UMP => UDP/UTP,CDP/CTP (module M00052, complete in this genome)]
1. UMP <=> UDP. ATP + UMP <=> ADP + UDP (R00158, EC 2.7.4.22). Catalysed by uridylate kinase: C2869_17760.
2. UDP <=> UTP. ATP + UDP <=> ADP + UTP (R00156, EC 2.7.4.6). Catalysed by nucleoside-diphosphate kinase: C2869_18175.
3. UTP => CTP. ATP + UTP + Ammonia <=> ADP + Orthophosphate + CTP (R00571, EC 6.3.4.2). Catalysed by CTP synthase: pyrG (C2869_14550). Alternatively: ATP + UTP + L-Glutamine + H2O <=> ADP + Orthophosphate + CTP + L-Glutamate (R00573, EC 6.3.4.2). Catalysed by CTP synthase: pyrG.
4. CTP <=> CDP. ATP + CDP <=> ADP + CTP (R00570, EC 2.7.4.6). Catalysed by nucleoside-diphosphate kinase: C2869_18175.

[Adenine ribonucleotide biosynthesis, IMP => ADP,ATP (module M00049, complete in this genome)]
1. IMP => N6-(1,2-Dicarboxyethyl)-AMP. GTP + IMP + L-Aspartate <=> GDP + Orthophosphate + N6-(1,2-Dicarboxyethyl)-AMP (R01135, EC 6.3.4.4). Catalysed by adenylosuccinate synthase: C2869_19820.
2. N6-(1,2-Dicarboxyethyl)-AMP => AMP. N6-(1,2-Dicarboxyethyl)-AMP <=> Fumarate + AMP (R01083, EC 4.3.2.2). Catalysed by adenylosuccinate lyase: C2869_13125.
3. AMP <=> ADP. ATP + AMP <=> 2 ADP (R00127, EC 2.7.4.3). Catalysed by adenylate kinase: C2869_17395.
4. ADP <=> ATP. ATP + NDP <=> ADP + Nucleoside triphosphate (R00331, EC 2.7.4.6). Catalysed by nucleoside-diphosphate kinase: C2869_18175.

[Pyrimidine deoxyribonucleotide biosynthesis, UDP => dTTP (module M00938, partly present)]
1. UDP <=> dUDP. Reaction R02018 (C2869_05595, C2869_05590), as in step 7 of module M00053.
2. dUDP <=> dUTP. Reaction R02331 (C2869_18175), as in step 8 of module M00053.
3. dUTP => dUMP. Reaction R02100. No gene is listed for this step.
4. dUMP => dTMP. dUMP + 5,10-Methylenetetrahydrofolate <=> Dihydrofolate + dTMP (R02101, EC 2.1.1.45). Catalysed by thymidylate synthase: C2869_20040.
5. dTMP => dTDP. ATP + dTMP <=> ADP + dTDP (R02094, EC 2.7.4.9). Catalysed by dTMP kinase: C2869_05730.
6. dTDP <=> dTTP. ATP + dTDP <=> ADP + dTTP (R02093, EC 2.7.4.6). Catalysed by nucleoside-diphosphate kinase: C2869_18175.

[Adenine ribonucleotide degradation, AMP => Urate (module M00958, partly present)]
1. AMP => IMP. Reaction R00181. No gene is listed for this step.
2. IMP => Inosine. IMP + H2O <=> Inosine + Orthophosphate (R01126, EC 3.1.3.5, 3.1.3.-). Catalysed by 5'/3'-nucleotidase: C2869_14585; GMP/IMP 5'-nucleotidase: C2869_20705.
3. From the substrate of step 1: AMP => Adenosine. AMP + H2O <=> Adenosine + Orthophosphate (R00183, EC 3.1.3.5). Catalysed by 5'/3'-nucleotidase: C2869_14585.
4. Adenosine => Inosine. Adenosine + H2O <=> Inosine + Ammonia (R01560, EC 3.5.4.4). Catalysed by purine-nucleoside/S-methyl-5'-thioadenosine phosphorylase / adenosine deaminase: pgeF (C2869_13025).
5. Inosine <=> Hypoxanthine. Inosine + Orthophosphate <=> Hypoxanthine + alpha-D-Ribose 1-phosphate (R01863, EC 2.4.2.1). Catalysed by purine-nucleoside/S-methyl-5'-thioadenosine phosphorylase / adenosine deaminase: pgeF; purine/pyrimidine-nucleoside phosphorylase: C2869_15495.
6. Hypoxanthine => Xanthine. Reaction R01768 or R01769. No gene is listed for this step.
7. Xanthine => Urate. Reaction R02103 or R02107. No gene is listed for this step.

[Guanine ribonucleotide degradation, GMP => Urate (module M00959, partly present)]
1. GMP => Guanosine. GMP + H2O <=> Guanosine + Orthophosphate (R01227, EC 3.1.3.5, 3.1.3.-). Catalysed by 5'/3'-nucleotidase: C2869_14585; GMP/IMP 5'-nucleotidase: C2869_20705.
2. Guanosine <=> Guanine. Guanosine + Orthophosphate <=> Guanine + alpha-D-Ribose 1-phosphate (R02147, EC 2.4.2.1). Catalysed by purine-nucleoside/S-methyl-5'-thioadenosine phosphorylase / adenosine deaminase: pgeF; purine/pyrimidine-nucleoside phosphorylase: C2869_15495.
3. Guanine => Xanthine. Reaction R01676. No gene is listed for this step.
4. Xanthine => Urate. Reaction R02103 or R02107. No gene is listed for this step.

[Further reactions]
AMP => Adenine. AMP + H2O <=> Adenine + D-Ribose 5-phosphate (R00182, EC 3.2.2.4). Catalysed by pyrimidine/purine-5'-nucleotide nucleosidase: C2869_01735.
Adenine <=> AMP. AMP + Diphosphate <=> Adenine + 5-Phospho-alpha-D-ribose 1-diphosphate (R00190, EC 2.4.2.7). Catalysed by adenine phosphoribosyltransferase: C2869_02215.
dGTP => Deoxyguanosine. dGTP + H2O <=> Deoxyguanosine + Triphosphate (R01856, EC 3.1.5.1). Catalysed by dGTPase: C2869_11510.
dGMP => Deoxyguanosine. dGMP + H2O <=> Deoxyguanosine + Orthophosphate (R01968, EC 3.1.3.5, 3.1.3.89). Catalysed by 5'/3'-nucleotidase: C2869_14585; 5'-deoxynucleotidase: C2869_02810.
dGMP <=> dGDP. ATP + dGMP <=> ADP + dGDP (R02090, EC 2.7.4.8). Catalysed by guanylate kinase: C2869_10395.
CMP => Cytosine. CMP + H2O <=> Cytosine + D-Ribose 5-phosphate (R00510, EC 3.2.2.10). Catalysed by pyrimidine/purine-5'-nucleotide nucleosidase: C2869_01735.
UMP => Uridine. UMP + H2O <=> Uridine + Orthophosphate (R00963, EC 3.1.3.5). Catalysed by 5'/3'-nucleotidase: C2869_14585.
UMP => Uracil. UMP + H2O <=> Uracil + D-Ribose 5-phosphate (R12955, EC 3.2.2.10). Catalysed by pyrimidine/purine-5'-nucleotide nucleosidase: C2869_01735.
Uridine <=> Uracil. Uridine + Orthophosphate <=> Uracil + alpha-D-Ribose 1-phosphate (R01876, EC 2.4.2.2). Catalysed by purine/pyrimidine-nucleoside phosphorylase: C2869_15495.
CMP => Cytidine. CMP + H2O <=> Cytidine + Orthophosphate (R00511, EC 3.1.3.5). Catalysed by 5'/3'-nucleotidase: C2869_14585.
CMP <=> CDP. ATP + CMP <=> ADP + CDP (R00512, EC 2.7.4.25). Catalysed by CMP/dCMP kinase: C2869_05620.
Cytidine <=> Cytosine. Cytidine + Orthophosphate <=> Cytosine + alpha-D-Ribose 1-phosphate (R02296, EC 2.4.2.2). Catalysed by purine/pyrimidine-nucleoside phosphorylase: C2869_15495.
dUMP => dUDP. ATP + dUMP <=> ADP + dUDP (R02098, EC 2.7.4.9). Catalysed by dTMP kinase: C2869_05730.
dUMP => Deoxyuridine. dUMP + H2O <=> Deoxyuridine + Orthophosphate (R02102, EC 3.1.3.5, 3.1.3.89). Catalysed by 5'/3'-nucleotidase: C2869_14585; 5'-deoxynucleotidase: C2869_02810.
dCMP => Deoxycytidine. dCMP + H2O <=> Deoxycytidine + Orthophosphate (R01664, EC 3.1.3.5, 3.1.3.89). Catalysed by 5'/3'-nucleotidase: C2869_14585; 5'-deoxynucleotidase: C2869_02810.
dCMP <=> dCDP. ATP + dCMP <=> ADP + dCDP (R01665, EC 2.7.4.25). Catalysed by CMP/dCMP kinase: C2869_05620.
dCTP => dUTP. dCTP + H2O <=> dUTP + Ammonia (R02325, EC 3.5.4.13). Catalysed by dCTP deaminase: C2869_13080.
dTMP => Thymidine. dTMP + H2O <=> Thymidine + Orthophosphate (R01569, EC 3.1.3.5, 3.1.3.89). Catalysed by 5'/3'-nucleotidase: C2869_14585; 5'-deoxynucleotidase: C2869_02810.
dTMP => Thymine. dTMP + H2O <=> Thymine + 2-Deoxy-D-ribose 1-phosphate (R12956, EC 3.2.2.10). Catalysed by pyrimidine/purine-5'-nucleotide nucleosidase: C2869_01735.
Thymidine <=> Thymine. Thymidine + Orthophosphate <=> Thymine + 2-Deoxy-D-ribose 1-phosphate (R01570, EC 2.4.2.2). Catalysed by purine/pyrimidine-nucleoside phosphorylase: C2869_15495.
dTTP => dTMP. dTTP + H2O <=> dTMP + Diphosphate (R11323, EC 3.6.1.9, 3.6.1.-). Catalysed by nucleoside triphosphate diphosphatase: C2869_14545; nucleoside triphosphate pyrophosphatase: C2869_21435.
Adenosine <=> Adenine. Adenosine + Orthophosphate <=> Adenine + alpha-D-Ribose 1-phosphate (R01561, EC 2.4.2.1). Catalysed by purine-nucleoside/S-methyl-5'-thioadenosine phosphorylase / adenosine deaminase: pgeF; purine/pyrimidine-nucleoside phosphorylase: C2869_15495.
Xanthosine 5'-phosphate => Xanthosine. Xanthosine 5'-phosphate + H2O <=> Xanthosine + Orthophosphate (R02719, EC 3.1.3.5). Catalysed by 5'/3'-nucleotidase: C2869_14585.
Xanthosine <=> Xanthine. Xanthosine + Orthophosphate <=> Xanthine + alpha-D-Ribose 1-phosphate (R02297, EC 2.4.2.1). Catalysed by purine/pyrimidine-nucleoside phosphorylase: C2869_15495.
ATP => AMP. ATP + H2O <=> AMP + Diphosphate (R00087, EC 3.6.1.9). Catalysed by nucleoside triphosphate diphosphatase: C2869_14545.
ATP => dATP. ATP + Formate <=> dATP + CO2 + H2O (R11634, EC 1.1.98.6). Catalysed by ribonucleoside-triphosphate reductase (formate): nrdD (C2869_04675).
GTP => GMP. GTP + H2O <=> GMP + Diphosphate (R00426, EC 3.6.1.9). Catalysed by nucleoside triphosphate diphosphatase: C2869_14545.
GTP => dGTP. GTP + Formate <=> dGTP + CO2 + H2O (R11633, EC 1.1.98.6). Catalysed by ribonucleoside-triphosphate reductase (formate): nrdD.
UTP => UMP. UTP + H2O <=> UMP + Diphosphate (R00662, EC 3.6.1.9, 3.6.1.-). Catalysed by nucleoside triphosphate diphosphatase: C2869_14545; nucleoside triphosphate pyrophosphatase: C2869_21435; UTP pyrophosphatase: C2869_18900.
UTP => dUTP. UTP + Formate <=> dUTP + CO2 + H2O (R11635, EC 1.1.98.6). Catalysed by ribonucleoside-triphosphate reductase (formate): nrdD.
CTP => CMP. CTP + H2O <=> CMP + Diphosphate (R00515, EC 3.6.1.9, 3.6.1.-). Catalysed by nucleoside triphosphate diphosphatase: C2869_14545; nucleoside triphosphate pyrophosphatase: C2869_21435.
CTP => dCTP. CTP + Formate <=> dCTP + CO2 + H2O (R11636, EC 1.1.98.6). Catalysed by ribonucleoside-triphosphate reductase (formate): nrdD.
XTP => Xanthosine 5'-phosphate. XTP + H2O <=> Xanthosine 5'-phosphate + Diphosphate (R02720, EC 3.6.1.66). Catalysed by XTP/dITP diphosphohydrolase: C2869_12535.
dIDP <=> dITP. ATP + dIDP <=> ADP + dITP (R03530, EC 2.7.4.6). Catalysed by nucleoside-diphosphate kinase: C2869_18175.
dITP => 2'-Deoxyinosine 5'-phosphate. dITP + H2O <=> 2'-Deoxyinosine 5'-phosphate + Diphosphate (R03531, EC 3.6.1.66). Catalysed by XTP/dITP diphosphohydrolase: C2869_12535.
2'-Deoxyinosine 5'-phosphate => Deoxyinosine. 2'-Deoxyinosine 5'-phosphate + H2O <=> Deoxyinosine + Orthophosphate (R12958, EC 3.1.3.5, 3.1.3.89). Catalysed by 5'/3'-nucleotidase: C2869_14585; 5'-deoxynucleotidase: C2869_02810.
IDP <=> ITP. ATP + IDP <=> ADP + ITP (R00722, EC 2.7.4.6). Catalysed by nucleoside-diphosphate kinase: C2869_18175.
dAMP <=> dADP. ATP + dAMP <=> ADP + dADP (R01547, EC 2.7.4.3). Catalysed by adenylate kinase: C2869_17395.
dAMP => Deoxyadenosine. dAMP + H2O <=> Deoxyadenosine + Orthophosphate (R02088, EC 3.1.3.5, 3.1.3.89). Catalysed by 5'/3'-nucleotidase: C2869_14585; 5'-deoxynucleotidase: C2869_02810.

[Modules complete in this genome]
Adenine ribonucleotide biosynthesis, IMP => ADP,ATP (M00049)
Guanine ribonucleotide biosynthesis, IMP => GDP,GTP (M00050)
Pyrimidine ribonucleotide biosynthesis, UMP => UDP/UTP,CDP/CTP (M00052)
Deoxyribonucleotide biosynthesis, ADP/GDP/CDP/UDP => dATP/dGTP/dCTP/dUTP (M00053)
